Fructose and mannose metabolism in Escherichia coli UMNK88
Subsystem of AGORA2 Escherichia coli UMNK88, a genome-scale metabolic model of Escherichia coli UMNK88, version 2.01. It holds 19 reactions and 20 genes.

1. D-Fructose 1-Phosphate D-Glyceraldehyde-3-Phosphate-Lyase (FBA2), EC 4.1.2.13
   D-Fructose 1-phosphate ⇌ Dihydroxyacetone phosphate + D-Glyceraldehyde  (cytosol)
   Genes: UMNK88_RS33290 or UMNK88_RS18015
   Rhea 30854; KEGG R02568; MetaNetX MNXR99460

2. L-fuculose 1-phosphate aldolase (FCLPA), EC 4.1.2.17
   L-Fuculose 1-phosphate ⇌ Dihydroxyacetone phosphate + (S)-lactaldehyde  (cytosol)
   Genes: UMNK88_RS17345
   MetaNetX MNXR82812

3. Rhamnulose-1-phosphate aldolase (RMPA), EC 4.1.2.19
   L-Rhamnulose 1-phosphate ⇌ Dihydroxyacetone phosphate + (S)-lactaldehyde  (cytosol)
   Genes: UMNK88_RS23515
   MetaNetX MNXR84117

4. L-fucose isomerase (FCI), EC 5.3.1.25
   L-fucose ⇌ L-fuculose  (cytosol)
   Genes: UMNK88_RS17355
   MetaNetX MNXR2192

5. L-fuculokinase (FCLK), EC 2.7.1.51
   ATP + L-fuculose → ADP + L-Fuculose 1-phosphate + H+  (cytosol)
   Genes: UMNK88_RS17360
   MetaNetX MNXR2193

6. Hexokinase (D-Mannose:ATP) (HEX4), EC 2.7.1.1, 2.7.1.7
   ATP + D-Mannose → ADP + H+ + D-Mannose 6-phosphate  (cytosol)
   Rhea 11031; KEGG R01326; MetaNetX MNXR95795

7. Mannose-6-Phosphate Isomerase (MAN6PI), EC 5.3.1.8
   D-Mannose 6-phosphate ⇌ D-Fructose 6-phosphate  (cytosol)
   Genes: UMNK88_RS10245 or UMNK88_RS12890
   KEGG R01819; MetaNetX MNXR101382

8. mannitol-1-phosphate 5-dehydrogenase (M1PD), EC 1.1.1.17
   D-Mannitol 1-phosphate + NAD+ ⇌ D-Fructose 6-phosphate + H+ + NADH  (cytosol)
   Genes: UMNK88_RS21800
   MetaNetX MNXR83262

9. sorbitol-6-phosphate dehydrogenase (SBTPD), EC 1.1.1.140
   NAD+ + D-Sorbitol 6-phosphate ⇌ D-Fructose 6-phosphate + H+ + NADH  (cytosol)
   Genes: UMNK88_RS24175 or UMNK88_RS16855
   MetaNetX MNXR84172

10. Phosphomannomutase (PMANM), EC 5.4.2.8
   D-Mannose 1-phosphate ⇌ D-Mannose 6-phosphate  (cytosol)
   Genes: UMNK88_RS12885
   Rhea 11143; KEGG R01818; MetaNetX MNXR101729

11. Mannose-1-Phosphate Guanylyltransferase (GDP) (MAN1PT2), EC 2.7.7.22
   GDP + H+ + D-Mannose 1-phosphate → GDP-alpha-D-mannose(2-) + phosphate  (cytosol)
   Genes: UMNK88_RS12890
   Rhea 12908; KEGG R00883; MetaNetX MNXR101376

12. GDP-D-Mannose Dehydratase (GMAND), EC 4.2.1.47
   GDP-alpha-D-mannose(2-) → GDP-4-dehydro-6-deoxy-alpha-D-mannose(2-) + H2O  (cytosol)
   Genes: UMNK88_RS12910
   Rhea 23823; KEGG R00888; MetaNetX MNXR100377

13. GDP-L-Fucose Synthase (GFUCS), EC 1.1.1.271
   GDP-4-dehydro-6-deoxy-alpha-D-mannose(2-) + H+ + NADPH → GDP-L-fucose(2-) + NADP+  (cytosol)
   Genes: UMNK88_RS12905
   Rhea 18888; KEGG R05692; MetaNetX MNXR100108

14. Alpha-galactosidase (EC 3.2.1.22) (MANA4)
   H2O + mannotriose (beta-1,4) ⇌ D-Galactose + Melibiose  (cytosol)
   Genes: UMNK88_RS26725 or UMNK88_RS24710
   MetaNetX MNXR79744

15. L-rhamnose isomerase (RMI), EC 5.3.1.14
   L-Rhamnose ⇌ L-Rhamnulose  (cytosol)
   Genes: UMNK88_RS23520
   MetaNetX MNXR4630

16. rhamnulokinase (RMK), EC 2.7.1.5
   ATP + L-Rhamnulose → ADP + H+ + L-Rhamnulose 1-phosphate  (cytosol)
   Genes: UMNK88_RS23525
   MetaNetX MNXR4631

17. L-sorbose 1-phosphate reductase (SRBL1PR), EC 1.1.1.-
   NADPH + L-Sorbose 1-phosphate ⇌ NADP+ + D-Sorbitol 6-phosphate  (cytosol)
   Genes: UMNK88_RS24150
   MetaNetX MNXR59462

18. xylose isomerase (XYLI2), EC 5.3.1.5
   D-glucose ⇌ D-Fructose  (cytosol)
   Genes: UMNK88_RS21610
   MetaNetX MNXR93649

19. Hexokinase (D-Fructose:ATP) (HEX7), EC 2.7.1.1, 2.7.1.4
   ATP + D-Fructose → ADP + D-Fructose 6-phosphate + H+  (cytosol)
   KEGG R00867; MetaNetX MNXR100614